Aminosugar Metabolism in Pseudomonas putida KT2440
Subsystem of iJN746 (SBRG/bigg_models), a genome-scale metabolic model of Pseudomonas putida KT2440. It holds 5 reactions and 4 genes.

- Acetyl-CoA + D-Glucosamine 1-phosphate => N-Acetyl-D-glucosamine 1-phosphate + H+ + CoA in the cytosol. Glucosamine-1-phosphate N-acetyltransferase (EC 2.3.1.157, 2.3.1.4), encoded by PP_5411.
- N-Acetyl-D-glucosamine 1-phosphate + H+ + UTP => UDP-N-acetyl-D-glucosamine + Diphosphate in the cytosol. UDP-N-acetylglucosamine diphosphorylase (EC 2.7.7.23), encoded by PP_5411.
- UDP-N-acetyl-D-glucosamine + Phosphoenolpyruvate => Phosphate + UDP-N-acetyl-3-O-(1-carboxyvinyl)-D-glucosamine in the cytosol. UDP-N-acetylglucosamine 1-carboxyvinyltransferase (EC 2.5.1.7), encoded by PP_0964.
- NADPH + H+ + UDP-N-acetyl-3-O-(1-carboxyvinyl)-D-glucosamine => UDP-N-acetylmuramate + NADP+ in the cytosol. UDP-N-acetylenolpyruvoylglucosamine reductase (EC 1.3.1.98), encoded by PP_1904.
- D-Glucosamine 1-phosphate <=> D-Glucosamine 6-phosphate in the cytosol. Phosphoglucosamine mutase (EC 5.4.2.10), encoded by PP_4716.

Genes: PP_5411, PP_4716, PP_0964, PP_1904